AGORA2 Enterococcus faecalis ERV41: Glycerophospholipid metabolism (part 1 of 2)
Organism: Enterococcus faecalis ERV41
175 reactions and 60 genes.

1. 14-methyl-hexa-decanoyl-ACP[acyl-carrier-protein] transferase, EC 2.3.1.180
   14-methyl-hexa-decanoyl-ACP + CoA <-> acyl carrier protein + fa12coa,Anteiso-C17:0 CoA Anteisoheptadecanoyl-CoA  (cytosol)
   Genes: HMPREF1334_RS06375 or WP_002382452.1

2. 2-methylbutanoyl-CoA[acyl-carrier-protein] transferase, EC 2.3.1.180
   2-methylbutanoyl-CoA(4-) + acyl carrier protein <-> 2-methylbutanoyl-ACP,2-methylbutyryl-ACP + CoA  (cytosol)
   Genes: HMPREF1334_RS06375 or WP_002382452.1

3. 12-methyl-tetra-decanoyl-ACP[acyl-carrier-protein] transferase, EC 2.3.1.180
   12-methyl-tetra-decanoyl-ACP + CoA <-> acyl carrier protein + fa4coa,Anteiso-C15:0 CoA Anteisopentadecanoyl-CoA  (cytosol)
   Genes: HMPREF1334_RS06375 or WP_002382452.1

4. 2-methylpropionyl-CoA[acyl-carrier-protein] transferase, EC 2.3.1.180
   acyl carrier protein + isobutyryl-CoA(4-) <-> 2-methylpropionyl-ACP,isobutyryl-ACP + CoA  (cytosol)
   Genes: HMPREF1334_RS06375 or WP_002382452.1

5. 14-methyl-pentadecanoyl-ACP[acyl-carrier-protein] transferase, EC 2.3.1.180
   14-methyl-pentadecanoyl-ACP + CoA <-> acyl carrier protein + fa6coa,Iso-C16:0 CoA Isohexadecanoyl-CoA  (cytosol)
   Genes: WP_002382452.1 or HMPREF1334_RS06375

6. 15-methyl-hexa-decanoyl-ACP[acyl-carrier-protein] transferase, EC 2.3.1.180
   15-methyl-hexa-decanoyl-ACP + CoA <-> acyl carrier protein + fa11coa, Iso-C17:0 CoA Isoheptadecanoyl-CoA  (cytosol)
   Genes: WP_002382452.1 or HMPREF1334_RS06375

7. 13-methyl-tetra-decanoyl-ACP[acyl-carrier-protein] transferase, EC 2.3.1.180
   13-methyl-tetra-decanoyl-ACP + CoA <-> acyl carrier protein + fa3coa,Iso-C15:0 CoA Isopentadecanoyl-CoA  (cytosol)
   Genes: WP_002382452.1 or HMPREF1334_RS06375

8. 12-methyl-tridecanoyl-ACP[acyl-carrier-protein] transferase, EC 2.3.1.180
   12-methyl-tridecanoyl-ACP + CoA <-> acyl carrier protein + fa1coa,Iso-C14:0 CoA Isotetradecanoyl-CoA  (cytosol)
   Genes: WP_002382452.1 or HMPREF1334_RS06375

9. 3-methylbutanoyl-CoA[acyl-carrier-protein] transferase, EC 2.3.1.180
   acyl carrier protein + Isovaleryl-CoA <-> 3-methylbutanoyl-ACP,isovaleryl-ACP + CoA  (cytosol)
   Genes: WP_002382452.1 or HMPREF1334_RS06375

10. hexadecanoyl-ACP[acyl-carrier-protein] transferase, EC 2.3.1.180
   CoA + Palmitoyl-ACP (n-C16:0ACP) <-> acyl carrier protein + Palmitoyl-CoA (n-C16:0CoA)  (cytosol)
   Genes: WP_002382452.1 or HMPREF1334_RS06375

11. stearyl-ACP[acyl-carrier-protein] transferase, EC 2.3.1.180
   CoA + Octadecanoyl-ACP (n-C18:0ACP) <-> acyl carrier protein + Stearoyl-CoA (n-C18:0CoA)  (cytosol)
   Genes: WP_002382452.1 or HMPREF1334_RS06375

12. tetradecanoyl-ACP[acyl-carrier-protein] transferase, EC 2.3.1.180
   CoA + Myristoyl-ACP (n-C14:0ACP) <-> acyl carrier protein + Tetradecanoyl-CoA (n-C14:0CoA)  (cytosol)
   Genes: WP_002382452.1 or HMPREF1334_RS06375

13. myristoyl-1-acylglycerol-3-phosphate O-acyltransferase, EC 2.3.1.51
   1-tetradecanoyl-sn-glycerol 3-phosphate + Tetradecanoyl-CoA (n-C14:0CoA) -> CoA + 1,2-ditetradecanoyl-sn-glycerol 3-phosphate  (cytosol)
   Genes: HMPREF1334_RS16200 or WP_002367188.1

14. CDP-diacylglycerol synthetase (n-C14:0), EC 2.7.7.41
   CTP + H+ + 1,2-ditetradecanoyl-sn-glycerol 3-phosphate -> CDP-1,2-ditetradecanoylglycerol + Diphosphate  (cytosol)
   Genes: WP_002359680.1 or HMPREF1334_RS14130

15. Phosphatidylglycerol synthase (n-C14:0), EC 2.7.8.5
   CDP-1,2-ditetradecanoylglycerol + Glycerol 3-phosphate -> CMP + H+ + Phosphatidylglycerophosphate (ditetradecanoyl, n-C14:0)  (cytosol)
   Genes: HMPREF1334_RS14860 or WP_002365382.1

16. phosphatidylglycerol phosphate phosphatase (n-C14:0), EC 3.1.3.27
   H2O + Phosphatidylglycerophosphate (ditetradecanoyl, n-C14:0) -> Phosphatidylglycerol (ditetradecanoyl, n-C14:0) + phosphate  (cytosol)
   Genes: WP_010710809.1

17. myristoyl-cardiolipin synthase, EC 2.7.8.-
   2 Phosphatidylglycerol (ditetradecanoyl, n-C14:0) <-> cardiolipin (tetratetradecanoyl, n-C14:0) + Glycerol  (cytosol)
   Genes: HMPREF1334_RS09985 or HMPREF1334_RS11270

18. palmitoyl-cardiolipin synthase, EC 2.7.8.-
   2 Phosphatidylglycerol (dihexadecanoyl, n-C16:0) <-> cardiolipin (tetrahexadecanoyl, n-C16:0) + Glycerol  (cytosol)
   Genes: HMPREF1334_RS11270 or HMPREF1334_RS09985

19. stearoyl-cardiolipin synthase, EC 2.7.8.-
   2 Phosphatidylglycerol (dioctadecanoyl, n-C18:0) <-> cardiolipin (tetraoctadecanoyl, n-C18:0) + Glycerol  (cytosol)
   Genes: HMPREF1334_RS11270 or HMPREF1334_RS09985

20. anteisopentadecanoyl-cardiolipin synthase, EC 2.7.8.-
   2 Phosphatidylglycerol (12-methyl-tetradecanoyl, anteiso-C15) <-> cardiolipin (12-methyl-tetradecanoyl, anteiso-C15) + Glycerol  (cytosol)
   Genes: HMPREF1334_RS09985 or HMPREF1334_RS11270

21. anteisoheptadecanoyl-cardiolipin synthase, EC 2.7.8.-
   2 Phosphatidylglycerol (14-methyl-hexadecanoyl, anteiso-C17) <-> cardiolipin (14-methyl-hexadecanoyl, anteiso-C17) + Glycerol  (cytosol)
   Genes: HMPREF1334_RS11270 or HMPREF1334_RS09985

22. isotetradecanoyl-cardiolipin synthase, EC 2.7.8.-
   2 Phosphatidylglycerol (12-methyltridecanoyl, iso-C14) <-> cardiolipin (12-methyl-tridecanoyl, iso-C14) + Glycerol  (cytosol)
   Genes: HMPREF1334_RS11270 or HMPREF1334_RS09985

23. isopentadecanoyl-cardiolipin synthase, EC 2.7.8.-
   2 Phosphatidylglycerol (13-methyltetradecanoyl, iso-C15) <-> cardiolipin (13-methyl-tetradecanoyl, iso-C15) + Glycerol  (cytosol)
   Genes: HMPREF1334_RS11270 or HMPREF1334_RS09985

24. isohexadecanoyl-cardiolipin synthase, EC 2.7.8.-
   2 Phosphatidylglycerol (14-methylpentadecanoyl, iso-C16) <-> cardiolipin (14-methyl-pentadecanoyl, iso-C16) + Glycerol  (cytosol)
   Genes: HMPREF1334_RS09985 or HMPREF1334_RS11270

25. isoheptadecanoyl-cardiolipin synthase, EC 2.7.8.-
   2 Phosphatidylglycerol (15-methyl-hexadecanoyl, iso-C17) <-> cardiolipin (15-methyl-hexadecanoyl, iso-C17) + Glycerol  (cytosol)
   Genes: HMPREF1334_RS09985 or HMPREF1334_RS11270

26. Glycerol dehydrogenase, EC 1.1.1.6
   Glycerol + NAD+ -> glycerone + H+ + NADH  (cytosol)
   Genes: (HMPREF1334_RS04120 or WP_002376081.1 or HMPREF1334_RS14885 or WP_002363858.1 or HMPREF1334_RS10840) or (HMPREF1334_RS14885 or WP_002376081.1 or HMPREF1334_RS04120 or HMPREF1334_RS10840 or WP_002363858.1)

27. Glycerol Kinase, EC 2.7.1.30
   ATP + Glycerol -> ADP + Glycerol 3-phosphate + H+  (cytosol)
   Genes: WP_002357138.1 or HMPREF1334_RS11710

28. glycerol-3-phosphate acyltransferase (C12:0), EC 2.3.1.15
   Dodecanoyl-ACP (n-C12:0ACP) + Glycerol 3-phosphate -> 1-acyl-sn-glycerol 3-phosphate(2-) + acyl carrier protein  (cytosol)
   Genes: WP_002382346.1 or (HMPREF1334_RS09830 and HMPREF1334_RS15040)

29. 1-tetradecanoyl-sn-glycerol 3-phosphate O-acyltransferase (n-C12:0), EC 2.3.1.51
   1-acyl-sn-glycerol 3-phosphate(2-) + Dodecanoyl-ACP (n-C12:0ACP) -> acyl carrier protein + 1,2-didodecanoyl-sn-glycerol 3-phosphate  (cytosol)
   Genes: HMPREF1334_RS16200 or WP_002367188.1

30. CDP-diacylglycerol synthetase (n-C12:0), EC 2.7.7.41
   CTP + H+ + 1,2-didodecanoyl-sn-glycerol 3-phosphate -> CDP-1,2-didodecanoylglycerol + Diphosphate  (cytosol)
   Genes: WP_002359680.1 or HMPREF1334_RS14130

31. Phosphatidylglycerol synthase (n-C12:0), EC 2.7.8.5
   CDP-1,2-didodecanoylglycerol + Glycerol 3-phosphate -> CMP + H+ + Phosphatidylglycerophosphate (didodecanoyl, n-C12:0)  (cytosol)
   Genes: HMPREF1334_RS14860 or WP_002365382.1

32. phosphatidylglycerol phosphate phosphatase (n-C14:0), EC 3.1.3.27
   H2O + Phosphatidylglycerophosphate (didodecanoyl, n-C12:0) -> Phosphatidylglycerol (didodecanoyl, n-C12:0) + phosphate  (cytosol)
   Genes: WP_010710809.1

33. Lysophospholipase L1 (2-acylglycerophosphotidate, n-C12:0), EC 3.1.1.5
   1-acyl-sn-glycerol 3-phosphate(2-) + H2O -> laurate + Glycerol 3-phosphate + H+  (cytosol)
   Genes: HMPREF1334_RS19640

34. glycerol-3-phosphate acyltransferase (C14:0), EC 2.3.1.15
   Glycerol 3-phosphate + Myristoyl-ACP (n-C14:0ACP) -> 1-tetradecanoyl-sn-glycerol 3-phosphate + acyl carrier protein  (cytosol)
   Genes: WP_002382346.1 or (HMPREF1334_RS15040 and HMPREF1334_RS09830)

35. 1-tetradecanoyl-sn-glycerol 3-phosphate O-acyltransferase (n-C14:0), EC 2.3.1.51
   1-tetradecanoyl-sn-glycerol 3-phosphate + Myristoyl-ACP (n-C14:0ACP) -> acyl carrier protein + 1,2-ditetradecanoyl-sn-glycerol 3-phosphate  (cytosol)
   Genes: WP_002367188.1 or HMPREF1334_RS16200

36. Lysophospholipase L1 (2-acylglycerophosphotidate, n-C14:0), EC 3.1.1.5
   1-tetradecanoyl-sn-glycerol 3-phosphate + H2O -> Glycerol 3-phosphate + H+ + tetradecanoate (n-C14:0)  (cytosol)
   Genes: HMPREF1334_RS19640

37. glycerol-3-phosphate acyltransferase (C14:1), EC 2.3.1.15
   Glycerol 3-phosphate + cis-tetradec-7-enoyl-[acyl-carrier protein] (n-C14:1) -> 1-tetradec-7-enoyl-sn-glycerol 3-phosphate + acyl carrier protein  (cytosol)
   Genes: WP_002382346.1 or (HMPREF1334_RS09830 and HMPREF1334_RS15040)

38. 1-tetradec-7-enoyl-sn-glycerol 3-phosphate O-acyltransferase (n-C14:1), EC 2.3.1.51
   1-tetradec-7-enoyl-sn-glycerol 3-phosphate + cis-tetradec-7-enoyl-[acyl-carrier protein] (n-C14:1) -> acyl carrier protein + 1,2-ditetradec-7-enoyl-sn-glycerol 3-phosphate  (cytosol)
   Genes: HMPREF1334_RS16200 or WP_002367188.1

39. CDP-diacylglycerol synthetase (n-C14:1), EC 2.7.7.41
   CTP + H+ + 1,2-ditetradec-7-enoyl-sn-glycerol 3-phosphate -> CDP-1,2-ditetradec-7-enoylglycerol + Diphosphate  (cytosol)
   Genes: WP_002359680.1 or HMPREF1334_RS14130

40. Phosphatidylglycerol synthase (n-C14:1), EC 2.7.8.5
   CDP-1,2-ditetradec-7-enoylglycerol + Glycerol 3-phosphate -> CMP + H+ + Phosphatidylglycerophosphate (ditetradec-7-enoyl, n-C14:1)  (cytosol)
   Genes: HMPREF1334_RS14860 or WP_002365382.1

41. phosphatidylglycerol phosphate phosphatase (n-C14:1), EC 3.1.3.27
   H2O + Phosphatidylglycerophosphate (ditetradec-7-enoyl, n-C14:1) -> Phosphatidylglycerol (ditetradec-7-enoyl, n-C14:1) + phosphate  (cytosol)
   Genes: WP_010710809.1

42. Lysophospholipase L1 (2-acylglycerophosphotidate, n-C14:1), EC 3.1.1.5
   1-tetradec-7-enoyl-sn-glycerol 3-phosphate + H2O -> Glycerol 3-phosphate + H+ + tetradecenoate (n-C14:1)  (cytosol)
   Genes: HMPREF1334_RS19640

43. glycerol-3-phosphate acyltransferase (C16:0), EC 2.3.1.15
   Glycerol 3-phosphate + Palmitoyl-ACP (n-C16:0ACP) -> 1-hexadecanoyl-sn-glycerol 3-phosphate + acyl carrier protein  (cytosol)
   Genes: WP_002382346.1 or (HMPREF1334_RS09830 and HMPREF1334_RS15040)

44. palmitoyl-1-acylglycerol-3-phosphate O-acyltransferase, EC 2.3.1.51
   1-hexadecanoyl-sn-glycerol 3-phosphate + Palmitoyl-CoA (n-C16:0CoA) -> CoA + 1,2-dihexadecanoyl-sn-glycerol 3-phosphate  (cytosol)
   Genes: HMPREF1334_RS16200 or WP_002367188.1

45. CDP-diacylglycerol synthetase (n-C16:0), EC 2.7.7.41
   CTP + H+ + 1,2-dihexadecanoyl-sn-glycerol 3-phosphate -> CDP-1,2-dihexadecanoylglycerol + Diphosphate  (cytosol)
   Genes: HMPREF1334_RS14130 or WP_002359680.1

46. Phosphatidylglycerol synthase (n-C16:0), EC 2.7.8.5
   CDP-1,2-dihexadecanoylglycerol + Glycerol 3-phosphate -> CMP + H+ + Phosphatidylglycerophosphate (dihexadecanoyl, n-C16:0)  (cytosol)
   Genes: WP_002365382.1 or HMPREF1334_RS14860

47. phosphatidylglycerol phosphate phosphatase (n-C16:0), EC 3.1.3.27
   H2O + Phosphatidylglycerophosphate (dihexadecanoyl, n-C16:0) -> Phosphatidylglycerol (dihexadecanoyl, n-C16:0) + phosphate  (cytosol)
   Genes: WP_010710809.1

48. 1-hexadecanoyl-sn-glycerol 3-phosphate O-acyltransferase (n-C16:0), EC 2.3.1.51
   1-hexadecanoyl-sn-glycerol 3-phosphate + Palmitoyl-ACP (n-C16:0ACP) -> acyl carrier protein + 1,2-dihexadecanoyl-sn-glycerol 3-phosphate  (cytosol)
   Genes: HMPREF1334_RS16200 or WP_002367188.1

49. Lysophospholipase L1 (2-acylglycerophosphotidate, n-C16:0), EC 3.1.1.5
   1-hexadecanoyl-sn-glycerol 3-phosphate + H2O -> Glycerol 3-phosphate + H+ + Hexadecanoate (n-C16:0)  (cytosol)
   Genes: HMPREF1334_RS19640

50. glycerol-3-phosphate acyltransferase (C16:1), EC 2.3.1.15
   Glycerol 3-phosphate + cis-hexadec-9-enoyl-[acyl-carrier protein] (n-C16:1) -> 1-hexadec-9-enoyl-sn-glycerol 3-phosphate + acyl carrier protein  (cytosol)
   Genes: WP_002382346.1 or (HMPREF1334_RS15040 and HMPREF1334_RS09830)

51. 1-hexadec-7-enoyl-sn-glycerol 3-phosphate O-acyltransferase (n-C16:1), EC 2.3.1.51
   1-hexadec-9-enoyl-sn-glycerol 3-phosphate + cis-hexadec-9-enoyl-[acyl-carrier protein] (n-C16:1) -> acyl carrier protein + 1,2-dihexadec-9-enoyl-sn-glycerol 3-phosphate  (cytosol)
   Genes: HMPREF1334_RS16200 or WP_002367188.1

52. CDP-diacylglycerol synthetase (n-C16:1), EC 2.7.7.41
   CTP + H+ + 1,2-dihexadec-9-enoyl-sn-glycerol 3-phosphate -> CDP-1,2-dihexadec-9-enoylglycerol + Diphosphate  (cytosol)
   Genes: WP_002359680.1 or HMPREF1334_RS14130

53. Phosphatidylglycerol synthase (n-C16:1), EC 2.7.8.5
   CDP-1,2-dihexadec-9-enoylglycerol + Glycerol 3-phosphate -> CMP + H+ + Phosphatidylglycerophosphate (dihexadec-9-enoyl, n-C16:1)  (cytosol)
   Genes: WP_002365382.1 or HMPREF1334_RS14860

54. phosphatidylglycerol phosphate phosphatase (n-C16:1), EC 3.1.3.27
   H2O + Phosphatidylglycerophosphate (dihexadec-9-enoyl, n-C16:1) -> Phosphatidylglycerol (dihexadec-9-enoyl, n-C16:1) + phosphate  (cytosol)
   Genes: WP_010710809.1

55. Lysophospholipase L1 (2-acylglycerophosphotidate, n-C16:1), EC 3.1.1.5
   1-hexadec-9-enoyl-sn-glycerol 3-phosphate + H2O -> Glycerol 3-phosphate + H+ + Hexadecenoate (n-C16:1)  (cytosol)
   Genes: HMPREF1334_RS19640

56. glycerol-3-phosphate acyltransferase (C18:0), EC 2.3.1.15
   Glycerol 3-phosphate + Octadecanoyl-ACP (n-C18:0ACP) -> 1-octadecanoyl-sn-glycerol 3-phosphate + acyl carrier protein  (cytosol)
   Genes: WP_002382346.1 or (HMPREF1334_RS09830 and HMPREF1334_RS15040)

57. stearoyl-1-acylglycerol-3-phosphate O-acyltransferase, EC 2.3.1.51
   1-octadecanoyl-sn-glycerol 3-phosphate + Stearoyl-CoA (n-C18:0CoA) -> CoA + 1,2-dioctadecanoyl-sn-glycerol 3-phosphate  (cytosol)
   Genes: WP_002367188.1 or HMPREF1334_RS16200

58. CDP-diacylglycerol synthetase (n-C18:0), EC 2.7.7.41
   CTP + H+ + 1,2-dioctadecanoyl-sn-glycerol 3-phosphate -> CDP-1,2-dioctadecanoylglycerol + Diphosphate  (cytosol)
   Genes: HMPREF1334_RS14130 or WP_002359680.1

59. Phosphatidylglycerol synthase (n-C18:0), EC 2.7.8.5
   CDP-1,2-dioctadecanoylglycerol + Glycerol 3-phosphate -> CMP + H+ + Phosphatidylglycerophosphate (dioctadecanoyl, n-C18:0)  (cytosol)
   Genes: WP_002365382.1 or HMPREF1334_RS14860

60. phosphatidylglycerol phosphate phosphatase (n-C18:0), EC 3.1.3.27
   H2O + Phosphatidylglycerophosphate (dioctadecanoyl, n-C18:0) -> Phosphatidylglycerol (dioctadecanoyl, n-C18:0) + phosphate  (cytosol)
   Genes: WP_010710809.1

61. Phosphatidylserine syntase (n-C18:0), EC 2.7.8.8
   CDP-1,2-dioctadecanoylglycerol + L-serine -> CMP + H+ + phosphatidylserine (dioctadecanoyl, n-C18:0)  (cytosol)

62. Phosphatidylserine decarboxylase (n-C18:0), EC 4.1.1.65
   H+ + phosphatidylserine (dioctadecanoyl, n-C18:0) -> CO2 + phosphatidylethanolamine (dioctadecanoyl, n-C18:0)  (cytosol)

63. Phosphatidate phosphatase (n-C18:0), EC 3.1.3.4
   H2O + 1,2-dioctadecanoyl-sn-glycerol 3-phosphate -> 1,2-Diacyl-sn-glycerol (dioctadecanoyl, n-C18:0) + phosphate  (cytosol)

64. diacylglycerol kinase (n-C18:0), EC 2.7.1.107
   1,2-Diacyl-sn-glycerol (dioctadecanoyl, n-C18:0) + ATP -> ADP + H+ + 1,2-dioctadecanoyl-sn-glycerol 3-phosphate  (cytosol)
   Genes: WP_002356498.1 or WP_002383001.1 or WP_002383476.1 or HMPREF1334_RS13725

65. 1-octadecanoyl-sn-glycerol 3-phosphate O-acyltransferase (n-C18:0), EC 2.3.1.51
   1-octadecanoyl-sn-glycerol 3-phosphate + Octadecanoyl-ACP (n-C18:0ACP) -> acyl carrier protein + 1,2-dioctadecanoyl-sn-glycerol 3-phosphate  (cytosol)
   Genes: WP_002367188.1 or HMPREF1334_RS16200

66. Lysophospholipase L1 (2-acylglycerophosphotidate, n-C18:0), EC 3.1.1.5
   1-octadecanoyl-sn-glycerol 3-phosphate + H2O -> Glycerol 3-phosphate + H+ + octadecanoate (n-C18:0)  (cytosol)
   Genes: HMPREF1334_RS19640

67. glycerol-3-phosphate acyltransferase (C18:1), EC 2.3.1.15
   Glycerol 3-phosphate + cis-octadec-11-enoyl-[acyl-carrier protein] (n-C18:1) -> 1-octadec-11-enoyl-sn-glycerol 3-phosphate + acyl carrier protein  (cytosol)
   Genes: WP_002382346.1 or (HMPREF1334_RS09830 and HMPREF1334_RS15040)

68. 1-octadec-7-enoyl-sn-glycerol 3-phosphate O-acyltransferase (n-C18:1), EC 2.3.1.51
   1-octadec-11-enoyl-sn-glycerol 3-phosphate + cis-octadec-11-enoyl-[acyl-carrier protein] (n-C18:1) -> acyl carrier protein + 1,2-dioctadec-11-enoyl-sn-glycerol 3-phosphate  (cytosol)
   Genes: HMPREF1334_RS16200 or WP_002367188.1

69. CDP-diacylglycerol synthetase (n-C18:1), EC 2.7.7.41
   CTP + H+ + 1,2-dioctadec-11-enoyl-sn-glycerol 3-phosphate -> CDP-1,2-dioctadec-11-enoylglycerol + Diphosphate  (cytosol)
   Genes: WP_002359680.1 or HMPREF1334_RS14130

70. Phosphatidylglycerol synthase (n-C18:1), EC 2.7.8.5
   CDP-1,2-dioctadec-11-enoylglycerol + Glycerol 3-phosphate -> CMP + H+ + Phosphatidylglycerophosphate (dioctadec-11-enoyl, n-C18:1)  (cytosol)
   Genes: HMPREF1334_RS14860 or WP_002365382.1

71. phosphatidylglycerol phosphate phosphatase (n-C18:1), EC 3.1.3.27
   H2O + Phosphatidylglycerophosphate (dioctadec-11-enoyl, n-C18:1) -> Phosphatidylglycerol (dioctadec-11-enoyl, n-C18:1) + phosphate  (cytosol)
   Genes: WP_010710809.1

72. Lysophospholipase L1 (2-acylglycerophosphotidate, n-C18:1), EC 3.1.1.5
   1-octadec-11-enoyl-sn-glycerol 3-phosphate + H2O -> Glycerol 3-phosphate + H+ + octadecenoate (n-C18:1)  (cytosol)
   Genes: HMPREF1334_RS19640

73. anteisopentadecanoyl-glycerol-3-phosphate O-acyltransferase, EC 2.3.1.15
   fa4coa,Anteiso-C15:0 CoA Anteisopentadecanoyl-CoA + Glycerol 3-phosphate + H+ -> 1-anteisopentadecanoyl-sn-glycerol 3-phosphate (12-methyl-tetradecanoyl, anteiso-C15) + CoA  (cytosol)
   Genes: WP_002382346.1 or (HMPREF1334_RS09830 and HMPREF1334_RS15040)

74. anteisopentadecanoyl-1-acylglycerol-3-phosphate O-acyltransferase, EC 2.3.1.51
   1-anteisopentadecanoyl-sn-glycerol 3-phosphate (12-methyl-tetradecanoyl, anteiso-C15) + fa4coa,Anteiso-C15:0 CoA Anteisopentadecanoyl-CoA -> CoA + H+ + 1,2-dianteisopentadecanoyl-sn-glycerol 3-phosphate (12-methyl-tetradecanoyl, anteiso-C15)  (cytosol)
   Genes: WP_002367188.1 or HMPREF1334_RS16200

75. anteisopentadecanoyl-phosphatidate cytidylyltransferase, EC 2.7.7.41
   CTP + H+ + 1,2-dianteisopentadecanoyl-sn-glycerol 3-phosphate (12-methyl-tetradecanoyl, anteiso-C15) -> CDP-1,2-dianteisopentadecanoylglycerol (12-methyl-tetradecanoyl, anteiso-C15) + Diphosphate  (cytosol)
   Genes: HMPREF1334_RS14130 or WP_002359680.1

76. anteisopentadecanoyl-CDPdiacylglycerolsn-glycerol-3-phosphate 3-phosphatidyltransferase, EC 2.7.8.5
   CDP-1,2-dianteisopentadecanoylglycerol (12-methyl-tetradecanoyl, anteiso-C15) + Glycerol 3-phosphate -> CMP + H+ + Phosphatidylglycerophosphate (12-methyl-tetradecanoyl, anteiso-C15)  (cytosol)
   Genes: HMPREF1334_RS14860 or WP_002365382.1

77. anteisopentadecanoyl-Phosphatidylglycerophosphate phosphohydrolase, EC 3.1.3.27
   H2O + Phosphatidylglycerophosphate (12-methyl-tetradecanoyl, anteiso-C15) -> Phosphatidylglycerol (12-methyl-tetradecanoyl, anteiso-C15) + phosphate  (cytosol)
   Genes: WP_010710809.1

78. anteisoheptadecanoyl-glycerol-3-phosphate O-acyltransferase, EC 2.3.1.15
   fa12coa,Anteiso-C17:0 CoA Anteisoheptadecanoyl-CoA + Glycerol 3-phosphate -> 1-anteisoheptadecanoyl-sn-glycerol 3-phosphate (14-methyl-hexadecanoyl, anteiso-C17) + CoA  (cytosol)
   Genes: WP_002382346.1 or (HMPREF1334_RS15040 and HMPREF1334_RS09830)

79. anteisoheptadecanoyl-1-acylglycerol-3-phosphate O-acyltransferase, EC 2.3.1.51
   1-anteisoheptadecanoyl-sn-glycerol 3-phosphate (14-methyl-hexadecanoyl, anteiso-C17) + fa12coa,Anteiso-C17:0 CoA Anteisoheptadecanoyl-CoA -> CoA + 1,2-dianteisoheptadecanoyl-sn-glycerol 3-phosphate (14-methyl-hexadecanoyl, anteiso-C17)  (cytosol)
   Genes: HMPREF1334_RS16200 or WP_002367188.1

80. anteisoheptadecanoyl-phosphatidate cytidylyltransferase, EC 2.7.7.41
   CTP + H+ + 1,2-dianteisoheptadecanoyl-sn-glycerol 3-phosphate (14-methyl-hexadecanoyl, anteiso-C17) -> CDP-1,2-dianteisoheptadecanoylglycerol (14-methyl-hexadecanoyl, anteiso-C17) + Diphosphate  (cytosol)
   Genes: WP_002359680.1 or HMPREF1334_RS14130

81. anteisoheptadecanoyl-CDPdiacylglycerolsn-glycerol-3-phosphate 3-phosphatidyltransferase, EC 2.7.8.5
   CDP-1,2-dianteisoheptadecanoylglycerol (14-methyl-hexadecanoyl, anteiso-C17) + Glycerol 3-phosphate -> CMP + H+ + Phosphatidylglycerophosphate (14-methyl-hexadecanoyl, anteiso-C17)  (cytosol)
   Genes: HMPREF1334_RS14860 or WP_002365382.1

82. anteisoheptadecanoyl-Phosphatidylglycerophosphate phosphohydrolase, EC 3.1.3.27
   H2O + Phosphatidylglycerophosphate (14-methyl-hexadecanoyl, anteiso-C17) -> Phosphatidylglycerol (14-methyl-hexadecanoyl, anteiso-C17) + phosphate  (cytosol)
   Genes: WP_010710809.1

83. anteisoheptadecanoyl-CDPdiacylglycerol-serine O-phosphatidyltransferase, EC 2.7.8.8
   CDP-1,2-dianteisoheptadecanoylglycerol (14-methyl-hexadecanoyl, anteiso-C17) + L-serine -> CMP + H+ + Phosphatidylserine (14-methyl-hexadecanoyl, anteiso-C17)  (cytosol)

84. anteisoheptadecanoyl-phosphatidylserine decarboxylase, EC 4.1.1.65
   H+ + Phosphatidylserine (14-methyl-hexadecanoyl, anteiso-C17) -> CO2 + Phosphatidylethanolamine (14-methyl-hexadecanoyl, anteiso-C17)  (cytosol)

85. anteisoheptadecanoyl-phosphatidic acid phosphatase, EC 3.1.3.4
   H2O + 1,2-dianteisoheptadecanoyl-sn-glycerol 3-phosphate (14-methyl-hexadecanoyl, anteiso-C17) -> 1,2-Dianteisoheptadecanoyl-sn-glycerol + phosphate  (cytosol)

86. anteisoheptadecanoyl-UDP-glucosyltransferase (monoglucosyl)
   1,2-Dianteisoheptadecanoyl-sn-glycerol + UDPglucose <-> H+ + Monoglucosyl-1,2 dianteisoheptadecanoylglycerol + UDP  (cytosol)

87. anteisoheptadecanoyl-UDP-glucosyltransferase (diglucosyl)
   Monoglucosyl-1,2 dianteisoheptadecanoylglycerol + UDPglucose <-> Diglucosyl-1,2 dianteisoheptadecanoylglycerol + H+ + UDP  (cytosol)

88. anteisoheptadecanoyl-Diacylglycerol kinase, EC 2.7.1.107
   1,2-Dianteisoheptadecanoyl-sn-glycerol + ATP -> ADP + H+ + 1,2-dianteisoheptadecanoyl-sn-glycerol 3-phosphate (14-methyl-hexadecanoyl, anteiso-C17)  (cytosol)
   Genes: HMPREF1334_RS13725 or WP_002356498.1 or WP_002383001.1 or WP_002383476.1